AGORA2 Corynebacterium glucuronolyticum ATCC 51867: Glycine, serine, alanine, and threonine metabolism
Organism: Corynebacterium glucuronolyticum ATCC 51867
15 reactions and 20 genes.

1. aspartate kinase, irreversible (ASPKi)
   L-aspartate + ATP → 4-Phospho-L-aspartate + ADP  (cytosol)
   Genes: 548477.4.peg.1738

2. aspartate-semialdehyde dehydrogenase (ASAD), EC 1.2.1.11
   L-Aspartate 4-semialdehyde + NADP+ + phosphate ⇌ 4-Phospho-L-aspartate + H+ + NADPH  (cytosol)
   Genes: 548477.4.peg.1733

3. homoserine dehydrogenase (NADH) (HSDx), EC 1.1.1.3
   L-homoserine + NAD+ ⇌ L-Aspartate 4-semialdehyde + H+ + NADH  (cytosol)
   Genes: 548477.4.peg.2283

4. homoserine dehydrogenase (NADPH) (HSDy), EC 1.1.1.3
   L-homoserine + NADP+ ⇌ L-Aspartate 4-semialdehyde + H+ + NADPH  (cytosol)
   Genes: 548477.4.peg.2283

5. homoserine kinase (HSK), EC 2.7.1.39
   ATP + L-homoserine → ADP + H+ + O-phosphonato-L-homoserine(2-)  (cytosol)
   Genes: 548477.4.peg.2284

6. Threonine Synthase (THRS), EC 4.2.3.1
   H2O + O-phosphonato-L-homoserine(2-) → phosphate + L-threonine  (cytosol)
   Genes: 548477.4.peg.2402

7. L-Threonine Deaminase (THRD_L), EC 4.3.1.19
   L-threonine → 2-Oxobutanoate + Ammonium  (cytosol)
   Genes: 548477.4.peg.1083

8. 3-Phospho-D-glycerateNAD+ 2-oxidoreductase (PGCDr), EC 1.1.1.95
   3-Phospho-D-glycerate + NAD+ ⇌ 3-phosphonatooxypyruvate(3-) + H+ + NADH  (cytosol)
   Genes: 548477.4.peg.2385 or 548477.4.peg.879

9. Phosphoserine Transaminase (PSERT), EC 2.6.1.52
   3-phosphonatooxypyruvate(3-) + L-glutamate → 2-Oxoglutarate + O-Phospho-L-serine  (cytosol)
   Genes: 548477.4.peg.2080

10. Phosphoserine Phosphatase (L-Serine) (PSP_L), EC 3.1.3.3
   H2O + O-Phospho-L-serine → phosphate + L-serine  (cytosol)
   Genes: 548477.4.peg.1641 or 548477.4.peg.1701 or 548477.4.peg.465

11. Glycine Hydroxymethyltransferase, Reversible (GHMT2r), EC 2.1.2.1
   L-serine + 5,6,7,8-Tetrahydrofolate ⇌ Glycine + H2O + 5,10-Methylenetetrahydrofolate  (cytosol)
   Genes: 548477.4.peg.2180

12. glycine-cleavage complex (GCCa), EC 1.4.4.2
   Glycine + H+ + Lipoylprotein → S-Aminomethyldihydrolipoylprotein + CO2  (cytosol)
   Genes: g.2213.peg.274

13. glycine cleavage complex (GCCb), EC 2.1.2.10
   S-Aminomethyldihydrolipoylprotein + 5,6,7,8-Tetrahydrofolate → Dihydrolipolprotein + 5,10-Methylenetetrahydrofolate + Ammonium  (cytosol)
   Genes: (g.2213.peg.174 and g.2213.peg.29) or g.2213.peg.1925

14. glycine-cleavage complex (GCCc), EC 1.8.1.4
   Dihydrolipolprotein + NAD+ → H+ + Lipoylprotein + NADH  (cytosol)
   Genes: (g.2213.peg.951 or g.2213.peg.246) or (g.2213.peg.29 and g.2213.peg.274) or (unknown gene and g.2213.peg.29 and unknown gene)

15. d_Serine deaminase (SERD_D), EC 4.3.1.18
   D-serine → Ammonium + Pyruvate  (cytosol)
   Genes: g.2213.peg.1581

Genes: 548477.4.peg.1733, 548477.4.peg.1738, g.2213.peg.274, g.2213.peg.174, g.2213.peg.29, g.2213.peg.1925, g.2213.peg.951, g.2213.peg.246, 548477.4.peg.2180, 548477.4.peg.2283, 548477.4.peg.2284, 548477.4.peg.2385, 548477.4.peg.879, 548477.4.peg.2080, 548477.4.peg.1641, 548477.4.peg.1701, 548477.4.peg.465, g.2213.peg.1581, 548477.4.peg.1083, 548477.4.peg.2402